Pathway: Vitamin B6 metabolism - Streptococcus agalactiae 138P
KEGG pathway sagp00750
Organism: Streptococcus agalactiae 138P (Prokaryotes > Bacteria > Bacilli > Streptococcus)
Genes are placed on KEGG's reference pathway by orthology. The organism may not use every step.
Class: Metabolism > Metabolism of cofactors and vitamins

[Reactions]
- 2-Oxo-3-hydroxy-4-phosphobutanoate <=> O-Phospho-4-hydroxy-L-threonine. O-Phospho-4-hydroxy-L-threonine + 2-Oxoglutarate <=> 2-Oxo-3-hydroxy-4-phosphobutanoate + L-Glutamate (R05085, EC 2.6.1.52). Catalysed by phosphoserine aminotransferase: V193_06985.
- O-Phospho-4-hydroxy-L-threonine => 4-Hydroxy-L-threonine. O-Phospho-4-hydroxy-L-threonine + H2O <=> 4-Hydroxy-L-threonine + Orthophosphate (R05086, EC 4.2.3.1). Catalysed by threonine synthase: V193_01270.
- Pyridoxal => Pyridoxal phosphate. ATP + Pyridoxal <=> ADP + Pyridoxal phosphate (R00174, EC 2.7.1.35). Catalysed by pyridoxine kinase: V193_01565.
- Pyridoxine => Pyridoxine phosphate. ATP + Pyridoxine <=> ADP + Pyridoxine phosphate (R01909, EC 2.7.1.35). Catalysed by pyridoxine kinase: V193_01565.
- Pyridoxamine => Pyridoxamine phosphate. ATP + Pyridoxamine <=> ADP + Pyridoxamine phosphate (R02493, EC 2.7.1.35). Catalysed by pyridoxine kinase: V193_01565.
